Transport, Outer Membrane in Lactobacillus acidophilus NCFM
Subsystem of EMBL GEMs Lactobacillus acidophilus NCFM, a genome-scale metabolic model of Lactobacillus acidophilus NCFM. It holds 6 reactions.
The model file names no subsystems; reactions are grouped by the subsystem or pathway that their identifiers have in BiGG, VMH, KEGG or MetaCyc, so a group may be only a fragment of its pathway.

1. 2-oxobutanoate transport via diffusion (extracellular to periplasm) (2OBUTtex)
   2-Oxobutanoate [extracellular space] <-> 2-Oxobutanoate [periplasm]

2. 3OXOADPt LPAREN ex RPAREN (3OXOADPt_ex)
   3-Oxoadipate [extracellular space] <-> 3-Oxoadipate [periplasm]

3. Fe-enterobactin transport via ton system (extracellular) (FEENTERtonex)
   Fe-enterobactin [extracellular space] + H+ [periplasm] -> H+ [cytosol] + Fe-enterobactin [periplasm]

4. Octadecenoate (n-C18:1) transport via facilitated irreversible diffusion (extracellular to periplasm) (OCDCEAtexi)
   Octadecenoate (n-C18:1) [extracellular space] -> Octadecenoate (n-C18:1) [periplasm]

5. Salmochelin S4 Fe III transport via ton system extracellular (SALCHS4FEtonex)
   H+ [periplasm] + Salmochelin-S4-Fe-III [extracellular space] -> H+ [cytosol] + Salmochelin-S4-Fe-III [periplasm]

6. Uridine transport via diffusion (extracellular to periplasm) (URItex)
   Uridine [extracellular space] <-> Uridine [periplasm]